One subsystem of AGORA2 Klebsiella pneumoniae subsp pneumoniae ST512 K30BO, a genome-scale metabolic model of Klebsiella pneumoniae subsp pneumoniae ST512 K30BO, version 2.01: 4 reactions and 6 genes.
Reactions are grouped by the subsystem they have in other AGORA2 strains.

- Adenine + 5-Phospho-alpha-D-ribose 1-diphosphate => AMP + Diphosphate in the cytoplasm. Adenine Phosphoribosyltransferase (EC 2.4.2.7, 2.4.2.8), encoded by BN18_RS13375 or WP_002892145.1.
- Guanine + 5-Phospho-alpha-D-ribose 1-diphosphate => GMP + Diphosphate in the cytoplasm. Guanine Phosphoribosyltransferase (EC 2.4.2.22, 2.4.2.7, 2.4.2.8), encoded by BN18_RS09190 or BN18_RS06830.
- Hypoxanthine + 5-Phospho-alpha-D-ribose 1-diphosphate => IMP + Diphosphate in the cytoplasm. Hypoxanthine Phosphoribosyltransferase (Hypoxanthine) (EC 2.4.2.8), encoded by BN18_RS09190.
- 5-Phospho-alpha-D-ribose 1-diphosphate + uracil => Diphosphate + UMP in the cytoplasm. uracil phosphoribosyltransferase (EC 2.4.2.9), encoded by (WP_002913827.1 or BN18_RS01585) and unknown gene.

Genes: BN18_RS13375, WP_002892145.1, BN18_RS09190, BN18_RS06830, WP_002913827.1, BN18_RS01585

Subsystem: Nucleotide salvage pathway